L-isoleucine biosynthesis IV in an organism or community that the file does not name
Subsystem of GCA_013393365.1 (dienerlab/2026_strain_course), a genome-scale metabolic model of an organism or community that the file does not name. It holds 15 reactions and 6 genes.

reaction | equation | compartment | EC | gene rule | PMID
rxn00806_c0: L-Leucine:2-oxoglutarate aminotransferase | 2-Oxoglutarate + L-Leucine <=> L-Glutamate + 4MOP | cytosol | 2.6.1.42 | AP022321_1_1069 | -
rxn00903_c0: L-Valine:2-oxoglutarate aminotransferase | 2-Oxoglutarate + L-Valine <=> L-Glutamate + 3-Methyl-2-oxobutanoate | cytosol | 2.6.1.42 | AP022321_1_1069 | -
rxn01575_c0: L-Isoleucine:2-oxoglutarate aminotransferase | 2-Oxoglutarate + L-Isoleucine <=> L-Glutamate + 3MOP | cytosol | 2.6.1.42 | AP022321_1_1069 | -
rxn00898_c0: 2,3-Dihydroxy-3-methylbutanoate hydro-lyase | 2,3-Dihydroxy-isovalerate => H2O + 3-Methyl-2-oxobutanoate | cytosol | 4.2.1.9 | AP022321_1_1396 | -
rxn15467_c0: (R)-2,3-Dihydroxy-3-methylbutanoate hydro-lyase | (2R)-2,3-dihydroxy-3-methylbutanoate => H2O + 3-Methyl-2-oxobutanoate | cytosol | 4.2.1.9 | AP022321_1_1396 | -
rxn00003_c0: pyruvate:pyruvate acetaldehydetransferase (decarboxylating) | H+ + 2 Pyruvate => CO2 + ALCTT | cytosol | 2.2.1.6 | AP022321_1_1394 or AP022321_1_493 or AP022321_1_867 | -
rxn02185_c0: 2-Acetolactate pyruvate-lyase (carboxylating) | ALCTT + TPP <=> Pyruvate + 2-Hydroxyethyl-ThPP | cytosol | 2.2.1.6 | AP022321_1_1394 or AP022321_1_493 or AP022321_1_867 | -
rxn00011_c0: pyruvate:thiamin diphosphate acetaldehydetransferase (decarboxylating) | H+ + Pyruvate + TPP => CO2 + 2-Hydroxyethyl-ThPP | cytosol | 2.2.1.6 | AP022321_1_1394 or AP022321_1_493 or AP022321_1_867 | -
rxn03194_c0: (S)-2-Aceto-2-hydroxybutanoate pyruvate-lyase (carboxylating) | 2-Hydroxyethyl-ThPP + 2-Oxobutyrate <=> TPP + 2-Aceto-2-hydroxybutanoate | cytosol | 2.2.1.6 | AP022321_1_1394 or AP022321_1_493 or AP022321_1_867 | -
rxn15491_c0: (S)-2-Acetolactate pyruvate-lyase (carboxylating) | TPP + (2S)-2-hydroxy-2-methyl-3-oxobutanoate <=> Pyruvate + 2-Hydroxyethyl-ThPP | cytosol | 2.2.1.6 | AP022321_1_1394 or AP022321_1_493 or AP022321_1_867 | -
rxn08043_c0: pyruvate:2-oxobutanoate acetaldehydetransferase (decarboxylating) | H+ + Pyruvate + 2-Oxobutyrate => CO2 + 2-Aceto-2-hydroxybutanoate | cytosol | 2.2.1.6 | AP022321_1_1394 or AP022321_1_493 or AP022321_1_867 | -
rxn08764_c0: ketol-acid reductoisomerase (2-Acetolactate) | H+ + NADPH + 2-Aceto-2-hydroxybutanoate <=> NADP + 2,3-Dihydroxy-3-methylvalerate | cytosol | 1.1.1.86 | AP022321_1_1391 | -
rxn03437_c0: (R)-2,3-Dihydroxy-3-methylpentanoate hydro-lyase | 2,3-Dihydroxy-3-methylvalerate => H2O + 3MOP | cytosol | 4.2.1.9 | AP022321_1_1396 | -
rxn09889_c0: dihydroxy-acid dehydratase (2,3-dihydroxy-3-methylpentanoate) | 2,3-Dihydroxy-3-methylvalerate => H2O + (R)-2-Oxo-3-methylpentanoate | cytosol | 4.2.1.9 | AP022321_1_1396 | -
rxn15021_c0: pyruvate:pyruvate acetaldehydetransferase (decarboxylating) | H+ + 2 Pyruvate => CO2 + (2S)-2-hydroxy-2-methyl-3-oxobutanoate | cytosol | 2.2.1.6 | AP022321_1_1394 or AP022321_1_493 or AP022321_1_867 | -

Genes: AP022321_1_1394, AP022321_1_493, AP022321_1_867, AP022321_1_1069, AP022321_1_1396, AP022321_1_1391